De Novo Triacylglycerol Biosynthesis TG(a-25:0/19:0/8:0) (PW164795)

Organism: Bos taurus
Category: Metabolic
Propagated by homology from PW039883

Reactions among these elements
1. Dihydroxyacetone phosphate + NADH => Glycerol 3-phosphate + NAD; catalysed by Glycerol-3-phosphate dehydrogenase [NAD(+)], cytoplasmic (GPD1)
2. Anteisopentacosanoyl-CoA + Glycerol 3-phosphate => Coenzyme A + LysoPA(a-25:0/0:0); catalysed by Glycerol-3-phosphate acyltransferase (GNPAT)
3. LysoPA(a-25:0/0:0) + Nonadecanoyl-CoA => Coenzyme A + PA(a-25:0/19:0); catalysed by 1-Acyl-sn-glycerol-3-phosphate acyltransferase
4. PA(a-25:0/19:0) + Water => DG(a-25:0/19:0/0:0) + Phosphate; catalysed by Phosphatidate phosphatase
5. DG(a-25:0/19:0/0:0) + Octanoyl-CoA => TG(a-25:0/19:0/8:0) + Coenzyme A; catalysed by Diacylglycerol O-acyltransferase

Proteins
Glycerol-3-phosphate dehydrogenase [NAD(+)], cytoplasmic (GPD1, Q5EA88)

Metabolites
Anteisopentacosanoyl-CoA; Coenzyme A; DG(a-25:0/19:0/0:0); Dihydroxyacetone phosphate; Glycerol 3-phosphate; Hydrogen Ion; LysoPA(a-25:0/0:0); NAD; NADH; Nonadecanoyl-CoA; Octanoyl-CoA; PA(a-25:0/19:0); Phosphate; TG(a-25:0/19:0/8:0); Water

Description
A triglyceride (TG, triacylglycerol, TAG, or triacylglyceride) is an ester derived from glycerol and three fatty acids. Triglycerides are the main constituents of body fat in humans and other animals, as well as vegetable fat. They are also present in the blood to enable the bidirectional transference of adipose fat and blood glucose from the liver, and are a major component of human skin oils. (Wikipedia) De novo biosynthesis of triglycerides is also known as the phosphatidic acid pathway, and it is mainly associated with the liver and adipose tissue. All membrane-localized enzymes are coloured dark green in the image. First, dihydroxyacetone phosphate (or glycerone phosphate) from glycolysis is used by the cytosolic enzyme glycerol-3-phosphate dehydrogenase [NAD(+)] to synthesize sn-glycerol 3-phosphate. Second, the mitochondrial outer membrane enzyme glycerol-3-phosphate acyltransferase esterifies an acyl-group to the sn-1 position of sn-glycerol 3-phosphate to form 1-acyl-sn-glycerol 3-phosphate (lysophosphatidic acid or LPA). The next three steps are localized to the endoplasmic reticulum membrane. The enzyme 1-acyl-sn-glycerol-3-phosphate acyltransferase converts LPA into phosphatidic acid (1,2-diacyl-sn-glycerol 3-phosphate) by esterifying an acyl-group to the sn-2 position of the glycerol backbone. Next, magnesium-dependent phosphatidate phosphatase catalyzes the conversion of phosphatidic acid into diacylglycerol. Last, the enzyme diacylglycerol O-acyltransferase synthesizes triacylglycerol from diacylglycerol and a fatty acyl-CoA.